Synechocystis sp. PCC 6803 (matthiaskoenig/cy3sbml), a genome-scale metabolic model of Synechocystis sp. PCC 6803: subsystems with one or two reactions

Cyanophycin metabolism
1. Cyanophycinase (CYPHYC)
   Cyanophycin (multi-Larginyl-poli [L--aspartic acid]) polimer (n+2) + 2 H2O -> L-Arginine + L-Aspartate + Cyanophycin (multi-Larginyl-poli [L--aspartic acid]) polimer (n)  (cytosol)
   Genes: slr2001
2. Cyanophycin sinthetase (CYPHYS)
   L-Arginine + L-Aspartate + 2 ATP + Cyanophycin (multi-Larginyl-poli [L--aspartic acid]) polimer (n) -> 2 ADP + Cyanophycin (multi-Larginyl-poli [L--aspartic acid]) polimer (n+2) + 2 H+ + 2 Phosphate  (cytosol)
   Genes: slr2002

Hydrogen production
1. Bidirectional [NiFe] Hydrogenase (H2ASE_syn), EC 1.12.1.3, 1.12.1.5
   H+ + NADPH <-> Hydrogen + NADP+  (cytosol)
   Genes: hoxY and hoxF and sll1220 and hoxU and hoxH

Inositol phosphate metabolism
1. Myo Inositol 1 phosphate synthase (MI1PS), EC 5.5.1.4
   D-Glucose 6-phosphate -> 1D-myo-Inositol 1-phosphate  (cytosol)
   Genes: sll1722 or ilvB
2. Myo-inositol 1-phosphatase (MI1PP), EC 3.1.3.25
   H2O + 1D-myo-Inositol 1-phosphate -> Myo-Inositol + Phosphate  (cytosol)
   Genes: suhB